One subsystem of GCF_001423055 (apachecolab/GEM-Generation-Pipeline), a genome-scale metabolic model of an organism or community that the file does not name: 50 reactions and 10 genes.
The model file names no subsystems; reactions are grouped by the subsystem or pathway that their identifiers have in BiGG, VMH, KEGG or MetaCyc, so a group may be only a fragment of its pathway.

1. 3-cis-2-trans-enoyl-CoA isomerase, EC 5.3.3.8
   Tetradecenoyl-CoA (n-C14:1CoA) <=> Trans-Tetradec-2-enoyl-CoA  (cytosol)
   Genes: WP_055792248.1
   MetaNetX MNXR96940

2. 3-hydroxyacyl-CoA dehydratase (3-hydroxytetradecanoyl-CoA), EC 4.2.1.17, 4.2.1.74
   (S)-3-Hydroxytetradecanoyl-CoA <=> H2O + Trans-Tetradec-2-enoyl-CoA  (cytosol)
   Genes: WP_055792248.1
   Rhea 31171, 31172; KEGG R04740; MetaNetX MNXR97891

3. 3-cis-2-trans-enoyl-CoA isomerase, EC 5.3.3.8
   Hexadecenoyl-CoA (n-C16:1CoA) <=> Trans-Hexadec-2-enoyl-CoA  (cytosol)
   Genes: WP_055792248.1
   MetaNetX MNXR96941

4. 3-hydroxyacyl-CoA dehydratase (3-hydroxyhexadecanoyl-CoA), EC 4.2.1.17, 4.2.1.74
   (S)-3-Hydroxyhexadecanoyl-CoA <=> H2O + Trans-Hexadec-2-enoyl-CoA  (cytosol)
   Genes: WP_055792248.1
   Rhea 31163, 31164; KEGG R04738; MetaNetX MNXR97892

5. 3-cis-2-trans-enoyl-CoA isomerase, EC 5.3.3.8
   Octadecenoyl-CoA (n-C18:1CoA) <=> Trans-Octadec-2-enoyl-CoA  (cytosol)
   Genes: WP_055792248.1
   MetaNetX MNXR96942

6. 3-hydroxyacyl-CoA dehydratase (3-hydroxyoctadecanoyl-CoA), EC 4.2.1.134, 4.2.1.17
   (S)-3-Hydroxyoctadecanoyl-CoA <=> H2O + Trans-Octadec-2-enoyl-CoA  (cytosol)
   Genes: WP_055792248.1
   MetaNetX MNXR97893

7. 3-ketoacyl-CoA thiolase
   3-Oxododecanoyl-CoA + CoA => Acetyl-CoA + Decanoyl-CoA (n-C10:0CoA)  (cytosol)
   Genes: WP_055792244.1

8. Acetyl-CoA C-acetyltransferase, EC 2.3.1.9
   2 Acetyl-CoA <=> Acetoacetyl-CoA + CoA  (cytosol)
   Genes: WP_055787926.1 or WP_055792244.1
   Rhea 21036, 21037; KEGG R00238; MetaNetX MNXR95194

9. 3-hydroxyacyl-CoA dehydrogenase (acetoacetyl-CoA), EC 1.1.1.35
   Acetoacetyl-CoA + H+ + NADH <=> (S)-3-Hydroxybutanoyl-CoA + NAD+  (cytosol)
   Genes: WP_055792248.1
   Rhea 30799, 30800; KEGG R01975; MetaNetX MNXR100541

10. 3-hydroxyacyl-CoA dehydratase (3-hydroxybutanoyl-CoA), EC 4.2.1.150, 4.2.1.17, 4.2.1.55
   (S)-3-Hydroxybutanoyl-CoA <=> Crotonoyl-CoA + H2O  (cytosol)
   Genes: WP_055792248.1
   Rhea 26558, 26559; KEGG R03026; MetaNetX MNXR97883

11. Acyl-CoA dehydrogenase (butanoyl-CoA)
   Crotonoyl-CoA + FADH2 => Butanoyl-CoA + FAD  (cytosol)
   Genes: WP_200930955.1

12. Acetyl-CoA C-acyltransferase (butanoyl-CoA) (r), EC 2.3.1.16, 2.3.1.9
   Acetyl-CoA + Butanoyl-CoA <=> 3-Oxohexanoyl-CoA + CoA  (cytosol)
   Genes: WP_055792244.1
   Rhea 31111, 31112; KEGG R01177; MetaNetX MNXR95196

13. 3-ketoacyl-CoA thiolase
   3-Oxohexanoyl-CoA + CoA => Acetyl-CoA + Butanoyl-CoA  (cytosol)
   Genes: WP_055792244.1

14. Acetyl-CoA C-acyltransferase (hexanoyl-CoA) (r), EC 2.3.1.9
   Acetyl-CoA + Hexanoyl-CoA (n-C6:0CoA) <=> 3-Oxooctanoyl-CoA + CoA  (cytosol)
   Genes: WP_055792244.1
   MetaNetX MNXR95197

15. 3-ketoacyl-CoA thiolase
   3-Oxooctanoyl-CoA + CoA => Acetyl-CoA + Hexanoyl-CoA (n-C6:0CoA)  (cytosol)
   Genes: WP_055792244.1

16. Acetyl-CoA C-acyltransferase (octanoyl-CoA) (r), EC 2.3.1.16, 2.3.1.9
   Acetyl-CoA + Octanoyl-CoA (n-C8:0CoA) <=> 3-Oxodecanoyl-CoA + CoA  (cytosol)
   Genes: WP_055792244.1
   Rhea 31087, 31088; KEGG R03778; MetaNetX MNXR95198

17. 3-ketoacyl-CoA thiolase
   3-Oxodecanoyl-CoA + CoA => Acetyl-CoA + Octanoyl-CoA (n-C8:0CoA)  (cytosol)
   Genes: WP_055792244.1

18. Acetyl-CoA C-acyltransferase (decanoyl-CoA) (r), EC 2.3.1.9
   Acetyl-CoA + Decanoyl-CoA (n-C10:0CoA) <=> 3-Oxododecanoyl-CoA + CoA  (cytosol)
   Genes: WP_055792244.1
   MetaNetX MNXR95199

19. 3-hydroxyacyl-CoA dehydrogenase (3-oxododecanoyl-CoA), EC 1.1.1.211, 1.1.1.35
   3-Oxododecanoyl-CoA + H+ + NADH <=> (S)-3-Hydroxydodecanoyl-CoA + NAD+  (cytosol)
   Genes: WP_055792248.1
   Rhea 31179, 31180; KEGG R04741; MetaNetX MNXR100546

20. 3-hydroxyacyl-CoA dehydratase (3-hydroxydodecanoyl-CoA), EC 4.2.1.17, 4.2.1.74
   (S)-3-Hydroxydodecanoyl-CoA <=> Trans-Dodec-2-enoyl-CoA + H2O  (cytosol)
   Genes: WP_055792248.1
   Rhea 31075, 31076; KEGG R04170; MetaNetX MNXR97890

21. 3-hydroxyacyl-CoA dehydrogenase (3-oxododecanoyl-CoA), EC 1.1.1.211, 1.1.1.35
   (S)-3-Hydroxydodecanoyl-CoA + NAD+ => 3-Oxododecanoyl-CoA + H+ + NADH  (cytosol)
   Genes: WP_055791309.1 or WP_055792248.1
   Rhea 31179, 31180; KEGG R04741; MetaNetX MNXR100546

22. Acetyl-CoA C-acyltransferase (dodecanoyl-CoA) (r), EC 2.3.1.16, 2.3.1.9
   Acetyl-CoA + Dodecanoyl-CoA (n-C12:0CoA) <=> 3-Oxotetradecanoyl-CoA + CoA  (cytosol)
   Genes: WP_055792244.1
   Rhea 31091, 31092; KEGG R03858; MetaNetX MNXR95201

23. 3-ketoacyl-CoA thiolase
   3-Oxotetradecanoyl-CoA + CoA => Acetyl-CoA + Dodecanoyl-CoA (n-C12:0CoA)  (cytosol)
   Genes: WP_055792244.1

24. Acetyl-CoA C-acyltransferase (tetradecanoyl-CoA) (r), EC 2.3.1.155, 2.3.1.16, 2.3.1.9
   Acetyl-CoA + Tetradecanoyl-CoA (n-C14:0CoA) <=> 3-Oxohexadecanoyl-CoA + CoA  (cytosol)
   Genes: WP_055792244.1
   Rhea 18161, 18162; KEGG R03991; MetaNetX MNXR95203

25. 3-ketoacyl-CoA thiolase
   3-Oxohexadecanoyl-CoA + CoA => Acetyl-CoA + Tetradecanoyl-CoA (n-C14:0CoA)  (cytosol)
   Genes: WP_055792244.1

26. Acetyl-CoA acyltransferase (hexadecanoyl-CoA), (r)
   3-Oxooctadecanoyl-CoA + CoA <=> Acetyl-CoA + Palmitoyl-CoA (n-C16:0CoA)  (cytosol)
   Genes: WP_055792244.1
   Rhea 35279, 35280; MetaNetX MNXR95204

27. Acetyl-CoA carboxylase, EC 6.4.1.2
   Acetyl-CoA + ATP + Bicarbonate => ADP + H+ + Malonyl CoA + Phosphate  (cytosol)
   Genes: WP_055788060.1 or WP_055788093.1
   Rhea 11308, 11309; KEGG R00742; MetaNetX MNXR95219

28. Malonyl-CoA-ACP transacylase, EC 2.3.1.-, 2.3.1.0, 2.3.1.39, 2.3.1.85, 2.3.1.86
   Acyl carrier protein + Malonyl CoA <=> CoA + Malonyl-[acyl-carrier protein]  (cytosol)
   Genes: WP_055792753.1 or WP_055792757.1
   KEGG R01626; MetaNetX MNXR101421

29. Acetyl-CoA:oxalate CoA-transferase
   Acetyl-CoA + Oxalate <=> Acetate + Oxalyl-CoA  (cytosol)
   Genes: WP_055789927.1

30. Acetyl-CoA C-acyltransferase (3-oxovaleryl-CoA)
   Acetyl-CoA + Propanoyl-CoA <=> 3-Ocopentanoyl-CoA + CoA  (cytosol)
   MetaNetX MNXR105195

31. 3-hydroxyacyl-CoA dehydrogenase (3-hydroxyacyl-CoA dehydrogenase (3-oxovaleryl-CoA))
   3-Ocopentanoyl-CoA + H+ + NADH <=> 3-Hydroxypentoyl-CoA + NAD+  (cytosol)
   Genes: WP_055791309.1 or WP_055792248.1
   MetaNetX MNXR100745

32. 3-hydroxyacyl-CoA dehydratase (3-hydroxypentanoyl-CoA)
   3-Hydroxypentoyl-CoA <=> H2O + Pent-2-enoyl-CoA  (cytosol)
   Genes: WP_055792248.1
   MetaNetX MNXR105198

33. 3-hydroxyacyl-CoA dehydrogenase (3-oxohexadecanoyl-CoA), EC 1.1.1.211, 1.1.1.35
   3-Oxohexadecanoyl-CoA + H+ + NADH <=> (S)-3-Hydroxyhexadecanoyl-CoA + NAD+  (cytosol)
   Genes: WP_055792248.1
   Rhea 31159, 31160; KEGG R04737; MetaNetX MNXR100548

34. 3-hydroxyacyl-CoA dehydrogenase (3-oxohexadecanoyl-CoA), EC 1.1.1.211, 1.1.1.35
   (S)-3-Hydroxyhexadecanoyl-CoA + NAD+ => 3-Oxohexadecanoyl-CoA + H+ + NADH  (cytosol)
   Genes: WP_055791309.1 or WP_055792248.1
   Rhea 31159, 31160; KEGG R04737; MetaNetX MNXR100548

35. 3-hydroxyacyl-CoA dehydrogenase (3-oxotetradecanoyl-CoA), EC 1.1.1.211, 1.1.1.35
   3-Oxotetradecanoyl-CoA + H+ + NADH <=> (S)-3-Hydroxytetradecanoyl-CoA + NAD+  (cytosol)
   Genes: WP_055792248.1
   Rhea 31167, 31168; KEGG R04739; MetaNetX MNXR100547

36. 3-hydroxyacyl-CoA dehydrogenase (3-oxotetradecanoyl-CoA), EC 1.1.1.211, 1.1.1.35
   (S)-3-Hydroxytetradecanoyl-CoA + NAD+ => 3-Oxotetradecanoyl-CoA + H+ + NADH  (cytosol)
   Genes: WP_055791309.1 or WP_055792248.1
   Rhea 31167, 31168; KEGG R04739; MetaNetX MNXR100547

37. 3-hydroxyacyl-CoA dehydrogenase (3-oxodecanoyl-CoA), EC 1.1.1.211, 1.1.1.35
   3-Oxodecanoyl-CoA + H+ + NADH <=> (S)-3-Hydroxydecanoyl-CoA + NAD+  (cytosol)
   Genes: WP_055792248.1
   Rhea 31187, 31188; KEGG R04743; MetaNetX MNXR100545

38. 3-hydroxyacyl-CoA dehydratase (3-hydroxydecanoyl-CoA), EC 4.2.1.17, 4.2.1.74
   (S)-3-Hydroxydecanoyl-CoA <=> Trans-Dec-2-enoyl-CoA + H2O  (cytosol)
   Genes: WP_055792248.1
   Rhea 31191, 31192; KEGG R04744; MetaNetX MNXR97889

39. 3-hydroxyacyl-CoA dehydrogenase (3-oxodecanoyl-CoA), EC 1.1.1.211, 1.1.1.35
   (S)-3-Hydroxydecanoyl-CoA + NAD+ => 3-Oxodecanoyl-CoA + H+ + NADH  (cytosol)
   Genes: WP_055791309.1 or WP_055792248.1
   Rhea 31187, 31188; KEGG R04743; MetaNetX MNXR100545

40. 3-hydroxyacyl-CoA dehydrogenase (3-oxooctanoyl-CoA), EC 1.1.1.211, 1.1.1.35
   3-Oxooctanoyl-CoA + H+ + NADH <=> (S)-3-Hydroxyoctanoyl-CoA + NAD+  (cytosol)
   Genes: WP_055792248.1
   Rhea 31195, 31196; KEGG R04745; MetaNetX MNXR100544

41. 3-hydroxyacyl-CoA dehydratase (3-hydroxyoctanoyl-CoA), EC 4.2.1.17, 4.2.1.74
   (S)-3-Hydroxyoctanoyl-CoA <=> H2O + Trans-Oct-2-enoyl-CoA  (cytosol)
   Genes: WP_055792248.1
   Rhea 31199, 31200; KEGG R04746; MetaNetX MNXR97888

42. 3-hydroxyacyl-CoA dehydrogenase (3-oxooctanoyl-CoA), EC 1.1.1.211, 1.1.1.35
   (S)-3-Hydroxyoctanoyl-CoA + NAD+ => 3-Oxooctanoyl-CoA + H+ + NADH  (cytosol)
   Genes: WP_055791309.1 or WP_055792248.1
   Rhea 31195, 31196; KEGG R04745; MetaNetX MNXR100544

43. Acyl-CoA dehydrogenase (butanoyl-CoA), EC 1.3.3.6, 1.3.8.1, 1.3.8.7, 1.3.99.-, 1.3.99.3
   Butanoyl-CoA + FAD => Crotonoyl-CoA + FADH2  (cytosol)
   Rhea 24004, 24005; KEGG R01175; MetaNetX MNXR95302

44. 3-hydroxyacyl-CoA dehydrogenase (3-oxohexanoyl-CoA), EC 1.1.1.211, 1.1.1.35
   3-Oxohexanoyl-CoA + H+ + NADH <=> (S)-3-Hydroxyhexanoyl-CoA + NAD+  (cytosol)
   Genes: WP_055792248.1
   Rhea 31143, 31144; KEGG R04748; MetaNetX MNXR100543

45. 3-hydroxyacyl-CoA dehydratase (3-hydroxyhexanoyl-CoA), EC 4.2.1.17, 4.2.1.74
   (S)-3-Hydroxyhexanoyl-CoA <=> H2O + Trans-Hex-2-enoyl-CoA  (cytosol)
   Genes: WP_055792248.1
   Rhea 30547, 30548; KEGG R04749; MetaNetX MNXR97886

46. 3-hydroxyacyl-CoA dehydrogenase (3-oxohexanoyl-CoA), EC 1.1.1.211, 1.1.1.35
   (S)-3-Hydroxyhexanoyl-CoA + NAD+ => 3-Oxohexanoyl-CoA + H+ + NADH  (cytosol)
   Genes: WP_055791309.1 or WP_055792248.1
   Rhea 31143, 31144; KEGG R04748; MetaNetX MNXR100543

47. 3-hydroxyacyl-CoA dehydrogenase (acetoacetyl-CoA), EC 1.1.1.35
   (S)-3-Hydroxybutanoyl-CoA + NAD+ => Acetoacetyl-CoA + H+ + NADH  (cytosol)
   Genes: WP_055791309.1 or WP_055792248.1
   Rhea 30799, 30800; KEGG R01975; MetaNetX MNXR100541

48. 3-ketoacyl-CoA thiolase, EC 2.3.1.9
   Acetoacetyl-CoA + CoA => 2 Acetyl-CoA  (cytosol)
   Genes: WP_055792244.1
   Rhea 21036, 21037; KEGG R00238; MetaNetX MNXR95194

49. 3-hydroxyacyl-CoA dehydrogenase (3-oxooctadecanoyl-CoA), peroxisomal, EC 1.1.1.35
   3-Oxooctadecanoyl-CoA + H+ + NADH <=> (S)-3-Hydroxyoctadecanoyl-CoA + NAD+  (cytosol)
   Genes: WP_055792248.1
   MetaNetX MNXR100549

50. 3-hydroxyacyl-CoA dehydrogenase (3-oxooctadecanoyl-CoA), EC 1.1.1.35
   (S)-3-Hydroxyoctadecanoyl-CoA + NAD+ => 3-Oxooctadecanoyl-CoA + H+ + NADH  (cytosol)
   Genes: WP_055792248.1
   MetaNetX MNXR100549

Subsystem: Membrane Lipid Metabolism